One subsystem of 774.13 (emmamglass/PATHGENN), a genome-scale metabolic model of Bartonella bacilliformis: 10 reactions and 12 genes.
The model file names no subsystems; reactions are grouped by the subsystem or pathway that their identifiers have in BiGG, VMH, KEGG or MetaCyc, so a group may be only a fragment of its pathway.
Identifiers like bbk:BARBAKC583_0594 are KEGG genes, often of other species, which seem to stand in for this genome's matching genes.

- UDP-2,3-bis(3-hydroxytetradecanoyl)glucosamine + Lipid X <-> Lipid A disaccharide + UDP in the cytosol. Udp-2,3-Bis(3-Hydroxytetradecanoyl)Glucosamine:2,3-Bis-(3-Hydroxytetradecanoyl)-Alpha-D-Glucosaminyl-1-Phosphate 2,3-Bis(3-Hydroxytetradecanoyl)-Glucosaminyltransferase (EC 2.4.1.182), encoded by bbk:BARBAKC583_0594 or hmc:HYPMC_2860.
- ATP + Lipid A disaccharide <-> ADP + H+ + Lipid IV(A) in the cytosol. Lipid-A 4'-Kinase (EC 2.7.1.130), encoded by bbk:BARBAKC583_1203 or vei:Veis_4893.
- Lipid IV(A) + CMP-KDO <-> KDO-lipid IV(A) + CMP + H+ in the cytosol. Cmp-3-Deoxy-D-Manno-Oct-2-Ulosonate:Lipid Iva 3-Deoxy-D-Manno-Oct-2-Ulosonate Transferase (EC 2.4.99.12), encoded by bbk:BARBAKC583_1204 or hni:W911_10755.
- CMP-KDO + KDO-lipid IV(A) <-> kdo2-lipid iva + CMP + H+ in the cytosol. Cmp-3-Deoxy-D-Manno-Oct-2-Ulosonate:(Kdo)-Lipid Iva 3-Deoxy-D-Manno-Oct-2-Ulosonate Transferase (EC 2.4.99.13), encoded by bbk:BARBAKC583_1204 or hni:W911_10755.
- kdo2-lipid iva + Dodecanoyl-ACP <-> Lauroyl-KDO2-lipid IV(A) + ACP in the cytosol. LAUROYLACYLTRAN-RXN (EC 2.3.1.-, 2.3.1.241), encoded by bbk:BARBAKC583_0617.
- UDP-2,3-bis(3-hydroxytetradecanoyl)glucosamine + ACP <-> UDP-3-O-(beta-hydroxymyristoyl)-D-glucosamine + HMA in the cytosol. (3R)-3-Hydroxymyristoyl-[Acyl-Carrier Protein]:Udp-3-O-[(3R)-3-Hydroxymyristoyl]-Alpha-D-Glucosamine N-Acetyltransferase (EC 2.3.1.191), encoded by bbk:BARBAKC583_0590.
- UDP-3-O-(beta-hydroxymyristoyl)-N-acetylglucosamine + H2O <-> UDP-3-O-(beta-hydroxymyristoyl)-D-glucosamine + Acetate in the cytosol. LpxC deacetylase (EC 3.5.1.108), encoded by bbk:BARBAKC583_0940.
- UDP-N-acetylglucosamine + H+ + HMA <-> UDP-3-O-(beta-hydroxymyristoyl)-N-acetylglucosamine + ACP in the cytosol. (R)-3-Hydroxytetradecanoly-[Acyl-Carrier-Protein]:Udp-N-Acetyl-Glucosamine 3-O-(3-Hydroxytetradecanoyl)Transferase (EC 2.3.1.129), encoded by bbk:BARBAKC583_0592.
- KDO + CTP -> CMP-KDO + PPi + H+ in the cytosol. CTP:3-deoxy-D-manno-octulosonate cytidylyltransferase (EC 2.7.7.38), encoded by bbk:BARBAKC583_1236.
- H2O + Phosphoenolpyruvate + D-Arabinose5-phosphate -> 3-Deoxy-D-manno-octulosonate8-phosphate + Phosphate in the cytosol. 2-Dehydro-3-deoxy-D-octonate-8-phosphate (EC 2.5.1.55, 4.1.2.16), encoded by bbk:BARBAKC583_0531.

Genes: bbk:BARBAKC583_1204, hni:W911_10755, bbk:BARBAKC583_0594, hmc:HYPMC_2860, bbk:BARBAKC583_1203, vei:Veis_4893, bbk:BARBAKC583_0617, bbk:BARBAKC583_1236, bbk:BARBAKC583_0940, bbk:BARBAKC583_0590, bbk:BARBAKC583_0531, bbk:BARBAKC583_0592

Subsystem: Lipopolysaccharide biosynthesis